Cardiolipin Biosynthesis CL(8:0/10:0/11:0/19:0) (SMP0226157)

Organism: Homo sapiens
Category: Metabolite Pathway / Metabolic

Summary
Cardiolipin (CL) is an important component of the inner mitochondrial membrane where it constitutes about 20% of the total lipid composition. It is essential for the optimal function of numerous enzymes that are involved in mitochondrial energy metabolism (Wikipedia). Cardiolipin biosynthesis occurs mainly in the mitochondria, but there also exists an alternative synthesis route for CDP-diacylglycerol that takes place in the endoplasmic reticulum. This second route may supplement this pathway. All membrane-localized enzymes are coloured dark green in the image. First, dihydroxyacetone phosphate (or glycerone phosphate) from glycolysis is used by the cytosolic enzyme glycerol-3-phosphate dehydrogenase [NAD(+)] to synthesize sn-glycerol 3-phosphate. Second, the mitochondrial outer membrane enzyme glycerol-3-phosphate acyltransferase esterifies an acyl-group to the sn-1 position of sn-glycerol 3-phosphate to form 1-acyl-sn-glycerol 3-phosphate (lysophosphatidic acid or LPA). Third, the enzyme 1-acyl-sn-glycerol-3-phosphate acyltransferase converts LPA into phosphatidic acid (PA or 1,2-diacyl-sn-glycerol 3-phosphate) by esterifying an acyl-group to the sn-2 position of the glycerol backbone. PA is then transferred to the inner mitochondrial membrane to continue cardiolipin synthesis. Fourth, magnesium-dependent phosphatidate cytidylyltransferase catalyzes the conversion of PA into CDP-diacylglycerol. Fifth, CDP-diacylglycerol--glycerol-3-phosphate 3-phosphatidyltransferase synthesizes phosphatidylglycerophosphate (PGP). Sixth, phosphatidylglycerophosphatase and protein-tyrosine phosphatase dephosphorylates PGP to form phosphatidylglycerol (PG). Last, cardiolipin synthase catalyzes the synthesis of cardiolipin by transferring a phosphatidyl group from a second CDP-diacylglycerol to PG. It requires a divalent metal cation cofactor.

Reactions among these elements
1. Dihydroxyacetone phosphate + NADH => Glycerol 3-phosphate + NAD; catalyst: Glycerol-3-phosphate dehydrogenase [NAD(+)], cytoplasmic (GPD1)
2. Octanoyl-CoA + Glycerol 3-phosphate => Coenzyme A + LysoPA(8:0/0:0); catalyst: Glycerol-3-phosphate acyltransferase (GPAM)

Proteins
Glycerol-3-phosphate dehydrogenase [NAD(+)], cytoplasmic (GPD1, P21695); 1-Acyl-sn-glycerol-3-phosphate acyltransferase epsilon (AGPAT5, Q9NUQ2); Phosphatidate cytidylyltransferase 2 (CDS2, O95674); CDP-diacylglycerol--glycerol-3-phosphate 3-phosphatidyltransferase, mitochondrial (PGS1, Q32NB8); Phosphatidylglycerophosphatase and protein-tyrosine phosphatase 1 (PTPMT1, Q8WUK0); Cardiolipin synthase (CRLS1, Q9UJA2); Glycerol-3-phosphate acyltransferase

Genes in the diagram
GPAM

Metabolites
Coenzyme A; Cytidine monophosphate; Cytidine triphosphate; Decanoyl-CoA; Dihydroxyacetone phosphate; Glycerol 3-phosphate; Hydrogen Ion; LysoPA(8:0/0:0); NAD; NADH; Octanoyl-CoA; PA(8:0/10:0); PG(16:0/16:0); Phosphate; Pyrophosphate; Water

References
PMID 16678169, PMID 21173190, PMID 22409430, PMID 18238778, PMID 24549054, PMID 7772607, PMID 14702039, PMID 17974005